A KEGG organism pathway
Organism: Wigglesworthia glossinidia endosymbiont of Glossina brevipalpis (Prokaryotes > Bacteria > Enterobacteria > Wigglesworthia) (part 1 of 3)
Projected from a reference pathway through KEGG orthologs, so not all of it need apply to this organism.

Reaction sequence 1:
1) Acetyl-[acyl-carrier protein] + Malonyl-[acyl-carrier protein] <=> Acetoacetyl-[acp]. Acetyl-[acyl-carrier protein] + Malonyl-[acyl-carrier protein] <=> Acetoacetyl-[acp] + CO2 + Acyl-carrier protein (R04355, EC 2.3.1.41). Catalysed by 3-oxoacyl-[acyl-carrier-protein] synthase I: fabB.
2) Acetoacetyl-[acp] <=> (3R)-3-Hydroxybutanoyl-[acyl-carrier protein]. (3R)-3-Hydroxybutanoyl-[acyl-carrier protein] + NADP+ <=> Acetoacetyl-[acp] + NADPH + H+ (R04533, EC 1.1.1.100). Catalysed by 3-oxoacyl-[acyl-carrier protein] reductase: fabG.
3) (3R)-3-Hydroxybutanoyl-[acyl-carrier protein] <=> But-2-enoyl-[acyl-carrier protein]. (3R)-3-Hydroxybutanoyl-[acyl-carrier protein] <=> But-2-enoyl-[acyl-carrier protein] + H2O (R04428, EC 4.2.1.59). Catalysed by 3-hydroxyacyl-[acyl-carrier protein] dehydratase / trans-2-decenoyl-[acyl-carrier protein] isomerase: fabA.
4) But-2-enoyl-[acyl-carrier protein] <=> Butyryl-[acp]. Butyryl-[acp] + NAD+ <=> But-2-enoyl-[acyl-carrier protein] + NADH + H+ (R04429, EC 1.3.1.9). Catalysed by enoyl-[acyl-carrier protein] reductase I: fabI. Alternatively: Butyryl-[acp] + NADP+ <=> But-2-enoyl-[acyl-carrier protein] + NADPH + H+ (R04430, EC 1.3.1.10). Catalysed by enoyl-[acyl-carrier protein] reductase I: fabI.
5) Butyryl-[acp] + Malonyl-[acyl-carrier protein] <=> 3-Oxohexanoyl-[acp]. Butyryl-[acp] + Malonyl-[acyl-carrier protein] <=> 3-Oxohexanoyl-[acp] + CO2 + Acyl-carrier protein (R04952, EC 2.3.1.41). Catalysed by 3-oxoacyl-[acyl-carrier-protein] synthase I: fabB.
6) 3-Oxohexanoyl-[acp] <=> (3R)-3-Hydroxyhexanoyl-[acyl-carrier protein]. (3R)-3-Hydroxyhexanoyl-[acyl-carrier protein] + NADP+ <=> 3-Oxohexanoyl-[acp] + NADPH + H+ (R04953, EC 1.1.1.100). Catalysed by 3-oxoacyl-[acyl-carrier protein] reductase: fabG.
7) (3R)-3-Hydroxyhexanoyl-[acyl-carrier protein] <=> trans-Hex-2-enoyl-[acp]. (3R)-3-Hydroxyhexanoyl-[acyl-carrier protein] <=> trans-Hex-2-enoyl-[acp] + H2O (R04954, EC 4.2.1.59). Catalysed by 3-hydroxyacyl-[acyl-carrier protein] dehydratase / trans-2-decenoyl-[acyl-carrier protein] isomerase: fabA.
8) trans-Hex-2-enoyl-[acp] <=> Hexanoyl-[acp]. Hexanoyl-[acp] + NAD+ <=> trans-Hex-2-enoyl-[acp] + NADH + H+ (R04955, EC 1.3.1.9). Catalysed by enoyl-[acyl-carrier protein] reductase I: fabI. Alternatively: Hexanoyl-[acp] + NADP+ <=> trans-Hex-2-enoyl-[acp] + NADPH + H+ (R04956, EC 1.3.1.10). Catalysed by enoyl-[acyl-carrier protein] reductase I: fabI.
9) Hexanoyl-[acp] + Malonyl-[acyl-carrier protein] <=> 3-Oxooctanoyl-[acp]. Hexanoyl-[acp] + Malonyl-[acyl-carrier protein] <=> 3-Oxooctanoyl-[acp] + CO2 + Acyl-carrier protein (R04957, EC 2.3.1.41). Catalysed by 3-oxoacyl-[acyl-carrier-protein] synthase I: fabB.
10) 3-Oxooctanoyl-[acp] <=> (3R)-3-Hydroxyoctanoyl-[acyl-carrier protein]. (3R)-3-Hydroxyoctanoyl-[acyl-carrier protein] + NADP+ <=> 3-Oxooctanoyl-[acp] + NADPH + H+ (R04536, EC 1.1.1.100). Catalysed by 3-oxoacyl-[acyl-carrier protein] reductase: fabG.
11) (3R)-3-Hydroxyoctanoyl-[acyl-carrier protein] <=> trans-Oct-2-enoyl-[acp]. (3R)-3-Hydroxyoctanoyl-[acyl-carrier protein] <=> trans-Oct-2-enoyl-[acp] + H2O (R04537, EC 4.2.1.59). Catalysed by 3-hydroxyacyl-[acyl-carrier protein] dehydratase / trans-2-decenoyl-[acyl-carrier protein] isomerase: fabA.
12) trans-Oct-2-enoyl-[acp] <=> Octanoyl-[acp]. Octanoyl-[acp] + NAD+ <=> trans-Oct-2-enoyl-[acp] + NADH + H+ (R04958, EC 1.3.1.9). Catalysed by enoyl-[acyl-carrier protein] reductase I: fabI. Alternatively: Octanoyl-[acp] + NADP+ <=> trans-Oct-2-enoyl-[acp] + NADPH + H+ (R04959, EC 1.3.1.10). Catalysed by enoyl-[acyl-carrier protein] reductase I: fabI.
13) Octanoyl-[acp] + Malonyl-[acyl-carrier protein] <=> 3-Oxodecanoyl-[acp]. Octanoyl-[acp] + Malonyl-[acyl-carrier protein] <=> 3-Oxodecanoyl-[acp] + CO2 + Acyl-carrier protein (R04960, EC 2.3.1.41). Catalysed by 3-oxoacyl-[acyl-carrier-protein] synthase I: fabB.
14) 3-Oxodecanoyl-[acp] <=> (3R)-3-Hydroxydecanoyl-[acyl-carrier protein]. (3R)-3-Hydroxydecanoyl-[acyl-carrier protein] + NADP+ <=> 3-Oxodecanoyl-[acp] + NADPH (R04534, EC 1.1.1.100). Catalysed by 3-oxoacyl-[acyl-carrier protein] reductase: fabG.
15) (3R)-3-Hydroxydecanoyl-[acyl-carrier protein] <=> trans-Dec-2-enoyl-[acp]. (3R)-3-Hydroxydecanoyl-[acyl-carrier protein] <=> trans-Dec-2-enoyl-[acp] + H2O (R04535, EC 4.2.1.59). Catalysed by 3-hydroxyacyl-[acyl-carrier protein] dehydratase / trans-2-decenoyl-[acyl-carrier protein] isomerase: fabA.
16) trans-Dec-2-enoyl-[acp] <=> Decanoyl-[acp]. Decanoyl-[acp] + NAD+ <=> trans-Dec-2-enoyl-[acp] + NADH + H+ (R04961, EC 1.3.1.9). Catalysed by enoyl-[acyl-carrier protein] reductase I: fabI. Alternatively: Decanoyl-[acp] + NADP+ <=> trans-Dec-2-enoyl-[acp] + NADPH + H+ (R04962, EC 1.3.1.10). Catalysed by enoyl-[acyl-carrier protein] reductase I: fabI.
17) Decanoyl-[acp] + Malonyl-[acyl-carrier protein] <=> 3-Oxododecanoyl-[acp]. Decanoyl-[acp] + Malonyl-[acyl-carrier protein] <=> 3-Oxododecanoyl-[acp] + CO2 + Acyl-carrier protein (R04963, EC 2.3.1.41). Catalysed by 3-oxoacyl-[acyl-carrier-protein] synthase I: fabB.
18) 3-Oxododecanoyl-[acp] <=> (3R)-3-Hydroxydodecanoyl-[acyl-carrier protein]. (3R)-3-Hydroxydodecanoyl-[acyl-carrier protein] + NADP+ <=> 3-Oxododecanoyl-[acp] + NADPH + H+ (R04964, EC 1.1.1.100). Catalysed by 3-oxoacyl-[acyl-carrier protein] reductase: fabG.
19) (3R)-3-Hydroxydodecanoyl-[acyl-carrier protein] <=> trans-Dodec-2-enoyl-[acp]. (3R)-3-Hydroxydodecanoyl-[acyl-carrier protein] <=> trans-Dodec-2-enoyl-[acp] + H2O (R04965, EC 4.2.1.59). Catalysed by 3-hydroxyacyl-[acyl-carrier protein] dehydratase / trans-2-decenoyl-[acyl-carrier protein] isomerase: fabA.
20) trans-Dodec-2-enoyl-[acp] <=> Dodecanoyl-[acyl-carrier protein]. Dodecanoyl-[acyl-carrier protein] + NAD+ <=> trans-Dodec-2-enoyl-[acp] + NADH + H+ (R04724, EC 1.3.1.9). Catalysed by enoyl-[acyl-carrier protein] reductase I: fabI. Alternatively: Dodecanoyl-[acyl-carrier protein] + NADP+ <=> trans-Dodec-2-enoyl-[acp] + NADPH + H+ (R04725, EC 1.3.1.10). Catalysed by enoyl-[acyl-carrier protein] reductase I: fabI.
21) Dodecanoyl-[acyl-carrier protein] + Malonyl-[acyl-carrier protein] <=> 3-Oxotetradecanoyl-[acp]. Dodecanoyl-[acyl-carrier protein] + Malonyl-[acyl-carrier protein] <=> 3-Oxotetradecanoyl-[acp] + CO2 + Acyl-carrier protein (R04726, EC 2.3.1.41). Catalysed by 3-oxoacyl-[acyl-carrier-protein] synthase I: fabB.
22) 3-Oxotetradecanoyl-[acp] <=> (3R)-3-Hydroxytetradecanoyl-[acyl-carrier protein]. (3R)-3-Hydroxytetradecanoyl-[acyl-carrier protein] + NADP+ <=> 3-Oxotetradecanoyl-[acp] + NADPH + H+ (R04566, EC 1.1.1.100). Catalysed by 3-oxoacyl-[acyl-carrier protein] reductase: fabG.
23) (3R)-3-Hydroxytetradecanoyl-[acyl-carrier protein] <=> trans-Tetradec-2-enoyl-[acp]. (3R)-3-Hydroxytetradecanoyl-[acyl-carrier protein] <=> trans-Tetradec-2-enoyl-[acp] + H2O (R04568, EC 4.2.1.59). Catalysed by 3-hydroxyacyl-[acyl-carrier protein] dehydratase / trans-2-decenoyl-[acyl-carrier protein] isomerase: fabA.
24) trans-Tetradec-2-enoyl-[acp] <=> Tetradecanoyl-[acp]. Tetradecanoyl-[acp] + NAD+ <=> trans-Tetradec-2-enoyl-[acp] + NADH + H+ (R04966, EC 1.3.1.9). Catalysed by enoyl-[acyl-carrier protein] reductase I: fabI. Alternatively: Tetradecanoyl-[acp] + NADP+ <=> trans-Tetradec-2-enoyl-[acp] + NADPH + H+ (R04967, EC 1.3.1.10). Catalysed by enoyl-[acyl-carrier protein] reductase I: fabI.
25) Tetradecanoyl-[acp] + Malonyl-[acyl-carrier protein] <=> 3-Oxohexadecanoyl-[acp]. Tetradecanoyl-[acp] + Malonyl-[acyl-carrier protein] <=> 3-Oxohexadecanoyl-[acp] + CO2 + Acyl-carrier protein (R04968, EC 2.3.1.41). Catalysed by 3-oxoacyl-[acyl-carrier-protein] synthase I: fabB.
26) 3-Oxohexadecanoyl-[acp] <=> (3R)-3-Hydroxypalmitoyl-[acyl-carrier protein]. (3R)-3-Hydroxypalmitoyl-[acyl-carrier protein] + NADP+ <=> 3-Oxohexadecanoyl-[acp] + NADPH + H+ (R04543, EC 1.1.1.100). Catalysed by 3-oxoacyl-[acyl-carrier protein] reductase: fabG.
27) (3R)-3-Hydroxypalmitoyl-[acyl-carrier protein] <=> trans-Hexadec-2-enoyl-[acp]. (3R)-3-Hydroxypalmitoyl-[acyl-carrier protein] <=> trans-Hexadec-2-enoyl-[acp] + H2O (R04544, EC 4.2.1.59). Catalysed by 3-hydroxyacyl-[acyl-carrier protein] dehydratase / trans-2-decenoyl-[acyl-carrier protein] isomerase: fabA.
28) trans-Hexadec-2-enoyl-[acp] <=> Hexadecanoyl-[acp]. Hexadecanoyl-[acp] + NAD+ <=> trans-Hexadec-2-enoyl-[acp] + NADH + H+ (R04969, EC 1.3.1.9). Catalysed by enoyl-[acyl-carrier protein] reductase I: fabI. Alternatively: Hexadecanoyl-[acp] + NADP+ <=> trans-Hexadec-2-enoyl-[acp] + NADPH + H+ (R04970, EC 1.3.1.10). Catalysed by enoyl-[acyl-carrier protein] reductase I: fabI.

Reaction sequence 2:
1) 5-Phospho-alpha-D-ribose 1-diphosphate + L-Glutamine <=> 5-Phosphoribosylamine. 5-Phosphoribosylamine + Diphosphate + L-Glutamate <=> L-Glutamine + 5-Phospho-alpha-D-ribose 1-diphosphate + H2O (R01072, EC 2.4.2.14). Catalysed by amidophosphoribosyltransferase: purF.
2) 5-Phosphoribosylamine <=> 5'-Phosphoribosylglycinamide. ATP + 5-Phosphoribosylamine + Glycine <=> ADP + Orthophosphate + 5'-Phosphoribosylglycinamide (R04144, EC 6.3.4.13). Catalysed by phosphoribosylamine---glycine ligase: purD.
3) 5'-Phosphoribosylglycinamide <=> 5'-Phosphoribosyl-N-formylglycinamide. Formate + ATP + 5'-Phosphoribosylglycinamide <=> ADP + Orthophosphate + 5'-Phosphoribosyl-N-formylglycinamide (R06974, EC 6.3.1.21). Catalysed by phosphoribosylglycinamide formyltransferase 2: purT.
4) 5'-Phosphoribosyl-N-formylglycinamide <=> 2-(Formamido)-N1-(5'-phosphoribosyl)acetamidine. ATP + 5'-Phosphoribosyl-N-formylglycinamide + L-Glutamine + H2O <=> ADP + Orthophosphate + 2-(Formamido)-N1-(5'-phosphoribosyl)acetamidine + L-Glutamate (R04463, EC 6.3.5.3). Catalysed by phosphoribosylformylglycinamidine synthase: purL.
5) 2-(Formamido)-N1-(5'-phosphoribosyl)acetamidine <=> Aminoimidazole ribotide. ATP + 2-(Formamido)-N1-(5'-phosphoribosyl)acetamidine <=> ADP + Orthophosphate + Aminoimidazole ribotide (R04208, EC 6.3.3.1). Catalysed by phosphoribosylformylglycinamidine cyclo-ligase: purM.
6) Aminoimidazole ribotide <=> 5-Carboxyamino-1-(5-phospho-D-ribosyl)imidazole. ATP + Aminoimidazole ribotide + HCO3- <=> ADP + Orthophosphate + 5-Carboxyamino-1-(5-phospho-D-ribosyl)imidazole (R07404, EC 6.3.4.18). Catalysed by 5-(carboxyamino)imidazole ribonucleotide synthase: purK.
7) 5-Carboxyamino-1-(5-phospho-D-ribosyl)imidazole <=> 1-(5-Phospho-D-ribosyl)-5-amino-4-imidazolecarboxylate (R07405, EC 5.4.99.18). Catalysed by 5-(carboxyamino)imidazole ribonucleotide mutase: purE.
8) 1-(5-Phospho-D-ribosyl)-5-amino-4-imidazolecarboxylate <=> 1-(5'-Phosphoribosyl)-5-amino-4-(N-succinocarboxamide)-imidazole. ATP + 1-(5-Phospho-D-ribosyl)-5-amino-4-imidazolecarboxylate + L-Aspartate <=> ADP + Orthophosphate + 1-(5'-Phosphoribosyl)-5-amino-4-(N-succinocarboxamide)-imidazole (R04591, EC 6.3.2.6). Catalysed by phosphoribosylaminoimidazole-succinocarboxamide synthase: purC.
9) 1-(5'-Phosphoribosyl)-5-amino-4-(N-succinocarboxamide)-imidazole <=> 1-(5'-Phosphoribosyl)-5-amino-4-imidazolecarboxamide. 1-(5'-Phosphoribosyl)-5-amino-4-(N-succinocarboxamide)-imidazole <=> Fumarate + 1-(5'-Phosphoribosyl)-5-amino-4-imidazolecarboxamide (R04559, EC 4.3.2.2). Catalysed by adenylosuccinate lyase: purB.
10) 1-(5'-Phosphoribosyl)-5-amino-4-imidazolecarboxamide <=> 1-(5'-Phosphoribosyl)-5-formamido-4-imidazolecarboxamide. 10-Formyltetrahydrofolate + 1-(5'-Phosphoribosyl)-5-amino-4-imidazolecarboxamide <=> Tetrahydrofolate + 1-(5'-Phosphoribosyl)-5-formamido-4-imidazolecarboxamide (R04560, EC 2.1.2.3). Catalysed by phosphoribosylaminoimidazolecarboxamide formyltransferase / IMP cyclohydrolase: purH.
11) 1-(5'-Phosphoribosyl)-5-formamido-4-imidazolecarboxamide <=> IMP. IMP + H2O <=> 1-(5'-Phosphoribosyl)-5-formamido-4-imidazolecarboxamide (R01127, EC 3.5.4.10). Catalysed by phosphoribosylaminoimidazolecarboxamide formyltransferase / IMP cyclohydrolase: purH.

Reaction sequence 3:
1) L-Glutamate <=> L-Glutamyl-tRNA(Glu). tRNA(Glu) + L-Glutamate + ATP <=> L-Glutamyl-tRNA(Glu) + Diphosphate + AMP (R05578, EC 6.1.1.17). Catalysed by glutamyl-tRNA synthetase: gltX.
2) L-Glutamyl-tRNA(Glu) <=> (S)-4-Amino-5-oxopentanoate. L-Glutamyl-tRNA(Glu) + NADPH + H+ <=> (S)-4-Amino-5-oxopentanoate + tRNA(Glu) + NADP+ (R04109, EC 1.2.1.70). Catalysed by glutamyl-tRNA reductase: hemA.
3) (S)-4-Amino-5-oxopentanoate <=> 5-Aminolevulinate. 5-Aminolevulinate <=> (S)-4-Amino-5-oxopentanoate (R02272, EC 5.4.3.8). Catalysed by glutamate-1-semialdehyde 2,1-aminomutase: hemL.
4) 5-Aminolevulinate <=> Porphobilinogen. 2 5-Aminolevulinate <=> Porphobilinogen + 2 H2O (R00036, EC 4.2.1.24). Catalysed by porphobilinogen synthase: hemB.
5) Porphobilinogen <=> Hydroxymethylbilane. 4 Porphobilinogen + H2O <=> Hydroxymethylbilane + 4 Ammonia (R00084, EC 2.5.1.61). Catalysed by hydroxymethylbilane synthase: hemC.
6) Hydroxymethylbilane <=> Uroporphyrinogen III. Hydroxymethylbilane <=> Uroporphyrinogen III + H2O (R03165, EC 4.2.1.75). Catalysed by uroporphyrinogen-III synthase: hemD.
7) Uroporphyrinogen III <=> Coproporphyrinogen III. Uroporphyrinogen III <=> Coproporphyrinogen III + 4 CO2 (R03197, EC 4.1.1.37). Catalysed by uroporphyrinogen decarboxylase: hemE.
8) Coproporphyrinogen III <=> Protoporphyrinogen IX. Coproporphyrinogen III + Oxygen <=> Protoporphyrinogen IX + 2 CO2 + 2 H2O (R03220, EC 1.3.3.3). Catalysed by coproporphyrinogen III oxidase: hemF.
9) Protoporphyrinogen IX <=> Protoporphyrin. Protoporphyrinogen IX + 3 Quinone <=> Protoporphyrin + 3 Hydroquinone (R09489, EC 1.3.5.3). Catalysed by menaquinone-dependent protoporphyrinogen oxidase: hemG.
10) Protoporphyrin <=> Heme. Protoporphyrin + Fe2+ <=> Heme + 2 H+ (R00310, EC 4.98.1.1). Catalysed by protoporphyrin/coproporphyrin ferrochelatase: hemH.

Reaction sequence 4:
1) GTP <=> 2,5-Diamino-6-(5-phospho-D-ribosylamino)pyrimidin-4(3H)-one. GTP + 4 H2O <=> Formate + 2,5-Diamino-6-(5-phospho-D-ribosylamino)pyrimidin-4(3H)-one + 2 Orthophosphate (R00425, EC 3.5.4.25). Catalysed by GTP cyclohydrolase II: ribA.
2) 2,5-Diamino-6-(5-phospho-D-ribosylamino)pyrimidin-4(3H)-one <=> 5-Amino-6-(5'-phosphoribosylamino)uracil. 2,5-Diamino-6-(5-phospho-D-ribosylamino)pyrimidin-4(3H)-one + H2O <=> 5-Amino-6-(5'-phosphoribosylamino)uracil + Ammonia (R03459, EC 3.5.4.26). Catalysed by diaminohydroxyphosphoribosylaminopyrimidine deaminase / 5-amino-6-(5-phosphoribosylamino)uracil reductase: ribD.
3) 5-Amino-6-(5'-phosphoribosylamino)uracil <=> 5-Amino-6-(5'-phospho-D-ribitylamino)uracil. 5-Amino-6-(5'-phospho-D-ribitylamino)uracil + NADP+ <=> 5-Amino-6-(5'-phosphoribosylamino)uracil + NADPH + H+ (R03458, EC 1.1.1.193). Catalysed by diaminohydroxyphosphoribosylaminopyrimidine deaminase / 5-amino-6-(5-phosphoribosylamino)uracil reductase: ribD.
4) 5-Amino-6-(5'-phospho-D-ribitylamino)uracil <=> 5-Amino-6-(1-D-ribitylamino)uracil. 5-Amino-6-(5'-phospho-D-ribitylamino)uracil + H2O <=> 5-Amino-6-(1-D-ribitylamino)uracil + Orthophosphate (R07280, EC 3.1.3.104). Catalysed by FMN hydrolase / 5-amino-6-(5-phospho-D-ribitylamino)uracil phosphatase: yigB.
5) New starting compound: D-Ribulose 5-phosphate <=> L-3,4-Dihydroxybutan-2-one 4-phosphate. D-Ribulose 5-phosphate <=> L-3,4-Dihydroxybutan-2-one 4-phosphate + Formate (R07281, EC 4.1.99.12). Catalysed by 3,4-dihydroxy 2-butanone 4-phosphate synthase: ribB.
6) 5-Amino-6-(1-D-ribitylamino)uracil + L-3,4-Dihydroxybutan-2-one 4-phosphate <=> 6,7-Dimethyl-8-(D-ribityl)lumazine. 5-Amino-6-(1-D-ribitylamino)uracil + L-3,4-Dihydroxybutan-2-one 4-phosphate <=> 6,7-Dimethyl-8-(D-ribityl)lumazine + 2 H2O + Orthophosphate (R04457, EC 2.5.1.78). Catalysed by 6,7-dimethyl-8-ribityllumazine synthase: ribH.
7) 6,7-Dimethyl-8-(D-ribityl)lumazine <=> Riboflavin. 2 6,7-Dimethyl-8-(D-ribityl)lumazine <=> Riboflavin + 5-Amino-6-(1-D-ribitylamino)uracil (R00066, EC 2.5.1.9). Catalysed by riboflavin synthase: ribE.
8) Riboflavin <=> FMN. ATP + Riboflavin <=> ADP + FMN (R00549, EC 2.7.1.26). Catalysed by riboflavin kinase / FMN adenylyltransferase: ribF.
9) FMN <=> FAD. ATP + FMN <=> Diphosphate + FAD (R00161, EC 2.7.7.2). Catalysed by riboflavin kinase / FMN adenylyltransferase: ribF.

Reaction sequence 5:
1) ADP <=> dADP. dADP + Thioredoxin disulfide + H2O <=> Thioredoxin + ADP (R02017, EC 1.17.4.1). Catalysed by ribonucleoside-diphosphate reductase alpha chain: nrdE; ribonucleoside-diphosphate reductase beta chain: nrdF.
2) dADP <=> dATP. ATP + dADP <=> ADP + dATP (R01137, EC 2.7.4.6). Catalysed by nucleoside-diphosphate kinase: ndk.
3) New starting compound: GDP <=> dGDP. dGDP + Thioredoxin disulfide + H2O <=> GDP + Thioredoxin (R02019, EC 1.17.4.1). Catalysed by ribonucleoside-diphosphate reductase alpha chain: nrdE; ribonucleoside-diphosphate reductase beta chain: nrdF.
4) dGDP <=> dGTP. ATP + dGDP <=> ADP + dGTP (R01857, EC 2.7.4.6). Catalysed by nucleoside-diphosphate kinase: ndk.
5) New starting compound: CDP <=> dCDP. dCDP + Thioredoxin disulfide + H2O <=> Thioredoxin + CDP (R02024, EC 1.17.4.1). Catalysed by ribonucleoside-diphosphate reductase alpha chain: nrdE; ribonucleoside-diphosphate reductase beta chain: nrdF.
6) dCDP <=> dCTP. ATP + dCDP <=> ADP + dCTP (R02326, EC 2.7.4.6). Catalysed by nucleoside-diphosphate kinase: ndk.
7) New starting compound: UDP <=> dUDP. dUDP + Thioredoxin disulfide + H2O <=> Thioredoxin + UDP (R02018, EC 1.17.4.1). Catalysed by ribonucleoside-diphosphate reductase alpha chain: nrdE; ribonucleoside-diphosphate reductase beta chain: nrdF.
8) dUDP <=> dUTP. ATP + dUDP <=> ADP + dUTP (R02331, EC 2.7.4.6). Catalysed by nucleoside-diphosphate kinase: ndk.

Reaction sequence 6:
1) Oxaloacetate <=> Phosphoenolpyruvate. ATP + Oxaloacetate <=> ADP + Phosphoenolpyruvate + CO2 (R00341, EC 4.1.1.49). Catalysed by phosphoenolpyruvate carboxykinase (ATP): pckA.
2) Phosphoenolpyruvate <=> 2-Phospho-D-glycerate. 2-Phospho-D-glycerate <=> Phosphoenolpyruvate + H2O (R00658, EC 4.2.1.11). Catalysed by enolase 1/2/3: eno.
3) 2-Phospho-D-glycerate <=> 3-Phospho-D-glycerate (R01518, EC 5.4.2.11). Catalysed by 2,3-bisphosphoglycerate-dependent phosphoglycerate mutase: gpmA.
4) 3-Phospho-D-glycerate <=> 3-Phospho-D-glyceroyl phosphate. ATP + 3-Phospho-D-glycerate <=> ADP + 3-Phospho-D-glyceroyl phosphate (R01512, EC 2.7.2.3). Catalysed by phosphoglycerate kinase: pgk.
5) 3-Phospho-D-glyceroyl phosphate <=> D-Glyceraldehyde 3-phosphate. D-Glyceraldehyde 3-phosphate + Orthophosphate + NAD+ <=> 3-Phospho-D-glyceroyl phosphate + NADH + H+ (R01061, EC 1.2.1.12). Catalysed by glyceraldehyde 3-phosphate dehydrogenase (phosphorylating): gapA.
6) D-Glyceraldehyde 3-phosphate <=> Glycerone phosphate (R01015, EC 5.3.1.1). Catalysed by triosephosphate isomerase (TIM): tpiA.
7) Glycerone phosphate + D-Glyceraldehyde 3-phosphate <=> D-Fructose 1,6-bisphosphate. D-Fructose 1,6-bisphosphate <=> Glycerone phosphate + D-Glyceraldehyde 3-phosphate (R01068, EC 4.1.2.13). Catalysed by fructose-bisphosphate aldolase, class II: fba.
8) D-Fructose 1,6-bisphosphate <=> D-Fructose 6-phosphate. D-Fructose 1,6-bisphosphate + H2O <=> D-Fructose 6-phosphate + Orthophosphate (R00762, EC 3.1.3.11). Catalysed by fructose-1,6-bisphosphatase I: fbp.

Reaction sequence 7:
1) D-Fructose 6-phosphate <=> D-Glucosamine 6-phosphate. L-Glutamine + D-Fructose 6-phosphate <=> L-Glutamate + D-Glucosamine 6-phosphate (R00768, EC 2.6.1.16). Catalysed by glutamine---fructose-6-phosphate transaminase (isomerizing): glmS.
2) D-Glucosamine 6-phosphate <=> alpha-D-Glucosamine 1-phosphate. alpha-D-Glucosamine 1-phosphate <=> D-Glucosamine 6-phosphate (R02060, EC 5.4.2.10). Catalysed by phosphoglucosamine mutase: mrsA.
3) alpha-D-Glucosamine 1-phosphate <=> N-Acetyl-alpha-D-glucosamine 1-phosphate. Acetyl-CoA + alpha-D-Glucosamine 1-phosphate <=> CoA + N-Acetyl-alpha-D-glucosamine 1-phosphate (R05332, EC 2.3.1.157). Catalysed by bifunctional UDP-N-acetylglucosamine pyrophosphorylase / glucosamine-1-phosphate N-acetyltransferase: glmU.
4) N-Acetyl-alpha-D-glucosamine 1-phosphate <=> UDP-N-acetyl-alpha-D-glucosamine. UTP + N-Acetyl-alpha-D-glucosamine 1-phosphate <=> Diphosphate + UDP-N-acetyl-alpha-D-glucosamine (R00416, EC 2.7.7.23). Catalysed by bifunctional UDP-N-acetylglucosamine pyrophosphorylase / glucosamine-1-phosphate N-acetyltransferase: glmU.
5) UDP-N-acetyl-alpha-D-glucosamine <=> UDP-N-acetyl-3-(1-carboxyvinyl)-D-glucosamine. Phosphoenolpyruvate + UDP-N-acetyl-alpha-D-glucosamine <=> UDP-N-acetyl-3-(1-carboxyvinyl)-D-glucosamine + Orthophosphate (R00660, EC 2.5.1.7). Catalysed by UDP-N-acetylglucosamine 1-carboxyvinyltransferase: murA.
6) UDP-N-acetyl-3-(1-carboxyvinyl)-D-glucosamine <=> UDP-N-acetylmuramate. UDP-N-acetylmuramate + NAD+ <=> UDP-N-acetyl-3-(1-carboxyvinyl)-D-glucosamine + NADH + H+ (R03191, EC 1.3.1.98). Catalysed by UDP-N-acetylmuramate dehydrogenase: murB. Alternatively: UDP-N-acetylmuramate + NADP+ <=> UDP-N-acetyl-3-(1-carboxyvinyl)-D-glucosamine + NADPH + H+ (R03192, EC 1.3.1.98). Catalysed by UDP-N-acetylmuramate dehydrogenase: murB.

Reaction sequence 8:
1) L-Glutamine <=> Carbamoyl phosphate. 2 ATP + L-Glutamine + HCO3- + H2O <=> 2 ADP + Orthophosphate + L-Glutamate + Carbamoyl phosphate (R00575, EC 6.3.5.5). Catalysed by carbamoyl-phosphate synthase large subunit: carB; carbamoyl-phosphate synthase small subunit: carA.
2) Carbamoyl phosphate <=> N-Carbamoyl-L-aspartate. Carbamoyl phosphate + L-Aspartate <=> Orthophosphate + N-Carbamoyl-L-aspartate (R01397, EC 2.1.3.2). Catalysed by aspartate carbamoyltransferase catalytic subunit: pyrB; aspartate carbamoyltransferase regulatory subunit: pyrI.
3) N-Carbamoyl-L-aspartate <=> (S)-Dihydroorotate. (S)-Dihydroorotate + H2O <=> N-Carbamoyl-L-aspartate (R01993, EC 3.5.2.3). Catalysed by dihydroorotase: pyrC.
4) (S)-Dihydroorotate <=> Orotate. (S)-Dihydroorotate + Quinone <=> Orotate + Hydroquinone (R01868, EC 1.3.5.2). Catalysed by dihydroorotate dehydrogenase: pyrD.
5) Orotate + 5-Phospho-alpha-D-ribose 1-diphosphate <=> Orotidine 5'-phosphate. Orotidine 5'-phosphate + Diphosphate <=> Orotate + 5-Phospho-alpha-D-ribose 1-diphosphate (R01870, EC 2.4.2.10). Catalysed by orotate phosphoribosyltransferase: pyrE.
6) Orotidine 5'-phosphate <=> UMP. Orotidine 5'-phosphate <=> UMP + CO2 (R00965, EC 4.1.1.23). Catalysed by orotidine-5'-phosphate decarboxylase: pyrF.

Reaction sequence 9:
1) UDP <=> dUDP. Reaction R02018 (nrdE, nrdF), as in step 7 of reaction sequence 5.
2) dUDP <=> dUTP. Reaction R02331 (ndk), as in step 8 of reaction sequence 5.
3) dUTP <=> dUMP. dUTP + H2O <=> dUMP + Diphosphate (R02100, EC 3.6.1.23). Catalysed by dUTP diphosphatase: dut.
4) dUMP <=> dTMP. dUMP + 5,10-Methylenetetrahydrofolate <=> Dihydrofolate + dTMP (R02101, EC 2.1.1.45). Catalysed by thymidylate synthase: thyA.
5) dTMP <=> dTDP. ATP + dTMP <=> ADP + dTDP (R02094, EC 2.7.4.9). Catalysed by dTMP kinase: tmk.
6) dTDP <=> dTTP. ATP + dTDP <=> ADP + dTTP (R02093, EC 2.7.4.6). Catalysed by nucleoside-diphosphate kinase: ndk.

Reaction sequence 10:
1) IMP <=> Xanthosine 5'-phosphate. IMP + NAD+ + H2O <=> Xanthosine 5'-phosphate + NADH + H+ (R01130, EC 1.1.1.205). Catalysed by IMP dehydrogenase: guaB.
2) Xanthosine 5'-phosphate <=> GMP. ATP + Xanthosine 5'-phosphate + Ammonia <=> AMP + Diphosphate + GMP (R01230, EC 6.3.5.2). Catalysed by GMP synthase (glutamine-hydrolysing): guaA. Alternatively: ATP + Xanthosine 5'-phosphate + L-Glutamine + H2O <=> AMP + Diphosphate + GMP + L-Glutamate (R01231, EC 6.3.5.2). Catalysed by GMP synthase (glutamine-hydrolysing): guaA.
3) GMP <=> GDP. ATP + GMP <=> ADP + GDP (R00332, EC 2.7.4.8). Catalysed by guanylate kinase: gmk.
4) GDP <=> GTP. ATP + GDP <=> ADP + GTP (R00330, EC 2.7.4.6). Catalysed by nucleoside-diphosphate kinase: ndk.

Reaction sequence 11:
1) UMP <=> UDP. ATP + UMP <=> ADP + UDP (R00158, EC 2.7.4.22). Catalysed by uridylate kinase: pyrH.
2) UDP <=> UTP. ATP + UDP <=> ADP + UTP (R00156, EC 2.7.4.6). Catalysed by nucleoside-diphosphate kinase: ndk.
3) UTP <=> CTP. ATP + UTP + Ammonia <=> ADP + Orthophosphate + CTP (R00571, EC 6.3.4.2). Catalysed by CTP synthase: pyrG. Alternatively: ATP + UTP + L-Glutamine + H2O <=> ADP + Orthophosphate + CTP + L-Glutamate (R00573, EC 6.3.4.2). Catalysed by CTP synthase: pyrG.
4) CTP <=> CDP. ATP + CDP <=> ADP + CTP (R00570, EC 2.7.4.6). Catalysed by nucleoside-diphosphate kinase: ndk.

Reaction sequence 12:
1) 2-Oxoglutarate + Enzyme N6-(lipoyl)lysine => [Dihydrolipoyllysine-residue succinyltransferase] S-succinyldihydrolipoyllysine. 2-Oxoglutarate + Thiamin diphosphate <=> 3-Carboxy-1-hydroxypropyl-ThPP + CO2 (R00621, EC 1.2.4.2). Catalysed by 2-oxoglutarate dehydrogenase E1 component: sucA. Then: 3-Carboxy-1-hydroxypropyl-ThPP + Enzyme N6-(lipoyl)lysine <=> [Dihydrolipoyllysine-residue succinyltransferase] S-succinyldihydrolipoyllysine + Thiamin diphosphate (R03316, EC 1.2.4.2). Catalysed by 2-oxoglutarate dehydrogenase E1 component: sucA. Alternatively: 2-Oxoglutarate + Enzyme N6-(lipoyl)lysine <=> [Dihydrolipoyllysine-residue succinyltransferase] S-succinyldihydrolipoyllysine + CO2 (R01700, EC 1.2.4.2). Catalysed by 2-oxoglutarate dehydrogenase E1 component: sucA.
2) [Dihydrolipoyllysine-residue succinyltransferase] S-succinyldihydrolipoyllysine => Succinyl-CoA + Enzyme N6-(dihydrolipoyl)lysine. Succinyl-CoA + Enzyme N6-(dihydrolipoyl)lysine <=> CoA + [Dihydrolipoyllysine-residue succinyltransferase] S-succinyldihydrolipoyllysine (R02570, EC 2.3.1.61). Catalysed by 2-oxoglutarate dehydrogenase E2 component (dihydrolipoamide succinyltransferase): sucB.
3) Enzyme N6-(dihydrolipoyl)lysine <=> Enzyme N6-(lipoyl)lysine. Enzyme N6-(dihydrolipoyl)lysine + NAD+ <=> Enzyme N6-(lipoyl)lysine + NADH + H+ (R07618, EC 1.8.1.4). Catalysed by dihydrolipoyl dehydrogenase: lpdA.
4) Succinyl-CoA <=> Succinate. ATP + Succinate + CoA <=> ADP + Orthophosphate + Succinyl-CoA (R00405, EC 6.2.1.5). Catalysed by succinyl-CoA synthetase alpha subunit: sucD; succinyl-CoA synthetase beta subunit: sucC.
5) Succinate <=> Fumarate. Quinone + Succinate <=> Hydroquinone + Fumarate (R02164, EC 1.3.5.1). Catalysed by succinate dehydrogenase flavoprotein subunit: sdhA; succinate dehydrogenase iron-sulfur subunit: sdhB; succinate dehydrogenase cytochrome b subunit: sdhC; succinate dehydrogenase membrane anchor subunit: sdhD.
6) Fumarate <=> (S)-Malate. (S)-Malate <=> Fumarate + H2O (R01082, EC 4.2.1.2). Catalysed by fumarate hydratase, class II: fumC.
7) (S)-Malate <=> Oxaloacetate. (S)-Malate + Quinone <=> Oxaloacetate + Hydroquinone (R00361, EC 1.1.5.4). Catalysed by malate dehydrogenase (quinone): yojH.

Reaction sequence 13:
1) D-Fructose 6-phosphate + D-Glyceraldehyde 3-phosphate <=> D-Erythrose 4-phosphate + D-Xylulose 5-phosphate (R01067, EC 2.2.1.1). Catalysed by transketolase: tktB.
2) D-Erythrose 4-phosphate + D-Fructose 6-phosphate <=> Sedoheptulose 7-phosphate + D-Glyceraldehyde 3-phosphate. Sedoheptulose 7-phosphate + D-Glyceraldehyde 3-phosphate <=> D-Erythrose 4-phosphate + D-Fructose 6-phosphate (R08575, EC 2.2.1.2). Catalysed by transaldolase: talA.
3) Sedoheptulose 7-phosphate + D-Glyceraldehyde 3-phosphate <=> D-Ribose 5-phosphate + D-Xylulose 5-phosphate (R01641, EC 2.2.1.1). Catalysed by transketolase: tktB.
4) D-Xylulose 5-phosphate <=> D-Ribulose 5-phosphate. D-Ribulose 5-phosphate <=> D-Xylulose 5-phosphate (R01529, EC 5.1.3.1). Catalysed by ribulose-phosphate 3-epimerase: rpe.
5) D-Ribulose 5-phosphate <=> D-Ribose 5-phosphate. D-Ribose 5-phosphate <=> D-Ribulose 5-phosphate (R01056, EC 5.3.1.6). Catalysed by ribose 5-phosphate isomerase A: rpiA.

Reaction sequence 14:
1) Pantothenate <=> D-4'-Phosphopantothenate. ATP + Pantothenate <=> ADP + D-4'-Phosphopantothenate (R03018, EC 2.7.1.33). Catalysed by type I pantothenate kinase: coaA.
2) D-4'-Phosphopantothenate <=> (R)-4'-Phosphopantothenoyl-L-cysteine. CTP + D-4'-Phosphopantothenate + L-Cysteine <=> CMP + Diphosphate + (R)-4'-Phosphopantothenoyl-L-cysteine (R04231, EC 6.3.2.5). Catalysed by phosphopantothenoylcysteine decarboxylase / phosphopantothenate---cysteine ligase: dfp.
3) (R)-4'-Phosphopantothenoyl-L-cysteine <=> Pantetheine 4'-phosphate. (R)-4'-Phosphopantothenoyl-L-cysteine <=> Pantetheine 4'-phosphate + CO2 (R03269, EC 4.1.1.36). Catalysed by phosphopantothenoylcysteine decarboxylase / phosphopantothenate---cysteine ligase: dfp.
4) Pantetheine 4'-phosphate <=> Dephospho-CoA. ATP + Pantetheine 4'-phosphate <=> Diphosphate + Dephospho-CoA (R03035, EC 2.7.7.3). Catalysed by pantetheine-phosphate adenylyltransferase: kdtB.
5) Dephospho-CoA <=> CoA. ATP + Dephospho-CoA <=> ADP + CoA (R00130, EC 2.7.1.24). Catalysed by dephospho-CoA kinase: yacE.

Reaction sequence 15:
1) Pimeloyl-[acyl-carrier protein] <=> 8-Amino-7-oxononanoate. Pimeloyl-[acyl-carrier protein] + L-Alanine <=> 8-Amino-7-oxononanoate + Acyl-carrier protein + CO2 (R10124, EC 2.3.1.47). Catalysed by 8-amino-7-oxononanoate synthase: bioF.
2) New starting compound: Pimeloyl-CoA <=> 8-Amino-7-oxononanoate. Pimeloyl-CoA + L-Alanine <=> 8-Amino-7-oxononanoate + CoA + CO2 (R03210, EC 2.3.1.47). Catalysed by 8-amino-7-oxononanoate synthase: bioF.
3) 8-Amino-7-oxononanoate <=> 7,8-Diaminononanoate. S-Adenosyl-L-methionine + 8-Amino-7-oxononanoate <=> S-Adenosyl-4-methylthio-2-oxobutanoate + 7,8-Diaminononanoate (R03231, EC 2.6.1.62). Catalysed by adenosylmethionine---8-amino-7-oxononanoate aminotransferase: bioA.
4) 7,8-Diaminononanoate <=> Dethiobiotin. ATP + 7,8-Diaminononanoate + CO2 <=> ADP + Orthophosphate + Dethiobiotin (R03182, EC 6.3.3.3). Catalysed by dethiobiotin synthetase: bioD.
5) Dethiobiotin <=> Biotin. Dethiobiotin + Sulfur donor + 2 S-Adenosyl-L-methionine + 2 e- + 2 H+ <=> Biotin + 2 L-Methionine + 2 5'-Deoxyadenosine (R01078, EC 2.8.1.6). Catalysed by biotin synthase: bioB.

Reaction sequence 16:
1) IMP <=> N6-(1,2-Dicarboxyethyl)-AMP. GTP + IMP + L-Aspartate <=> GDP + Orthophosphate + N6-(1,2-Dicarboxyethyl)-AMP (R01135, EC 6.3.4.4). Catalysed by adenylosuccinate synthase: purA.
2) N6-(1,2-Dicarboxyethyl)-AMP <=> AMP. N6-(1,2-Dicarboxyethyl)-AMP <=> Fumarate + AMP (R01083, EC 4.3.2.2). Catalysed by adenylosuccinate lyase: purB.
3) AMP <=> ADP. ATP + AMP <=> 2 ADP (R00127, EC 2.7.4.3). Catalysed by adenylate kinase: adk.
4) ADP <=> ATP. ATP + NDP <=> ADP + Nucleoside triphosphate (R00331, EC 2.7.4.6). Catalysed by nucleoside-diphosphate kinase: ndk.

Reaction sequence 17:
1) Octanoyl-[acp] <=> [Lipoyl-carrier protein E2]-N6-octanoyl-L-lysine. Octanoyl-[acp] + Lipoyl-carrier protein E2 <=> [Lipoyl-carrier protein E2]-N6-octanoyl-L-lysine + Acyl-carrier protein (R12427, EC 2.3.1.181). Catalysed by lipoyl(octanoyl) transferase: lipB.
2) [Lipoyl-carrier protein E2]-N6-octanoyl-L-lysine <=> Enzyme N6-(dihydrolipoyl)lysine. [Lipoyl-carrier protein E2]-N6-octanoyl-L-lysine + [Fe-S] cluster scaffold protein carrying a [4Fe-4S]2+ cluster + 2 S-Adenosyl-L-methionine + 2 Reduced [2Fe-2S] ferredoxin + 8 H+ <=> Enzyme N6-(dihydrolipoyl)lysine + [Fe-S] cluster scaffold protein + 2 Hydrogen sulfide + 4 Fe2+ + 2 L-Methionine + 2 5'-Deoxyadenosine + 2 Oxidized [2Fe-2S] ferredoxin (R12423, EC 2.8.1.8). Catalysed by lipoyl synthase: lipA.
3) From the substrate of step 1: Octanoyl-[acp] <=> [Glycine cleavage system H]-N6-octanoyl-L-lysine. Octanoyl-[acp] + Glycine cleavage system H <=> [Glycine cleavage system H]-N6-octanoyl-L-lysine + Acyl-carrier protein (R12428, EC 2.3.1.181). Catalysed by lipoyl(octanoyl) transferase: lipB.

Name of this pathway: Metabolic pathways - Wigglesworthia glossinidia endosymbiont of Glossina brevipalpis
KEGG pathway wbr01100
Class: Pathway map
